reference_database_1000 (csiro/PLUM): Phosphoglycerolipid metabolism
Organism: Pseudomonas aeruginosa PAO1
15 reactions.
The model file names no subsystems; reactions are grouped by the subsystem or pathway that their identifiers have in BiGG, VMH, KEGG or MetaCyc, so a group may be only a fragment of its pathway.

reaction | equation | compartment | EC | gene rule | PMID
DAGK_EPA_DHA_c: Diacylglycerol kinase(20:5(5Z,8Z,11Z,14Z,17Z)/22:6(4Z,7Z,10Z,13Z,16Z,19Z)) | 1,2-Diacyl-sn-glycerol(20:5(5Z,8Z,11Z,14Z,17Z)/22:6(4Z,7Z,10Z,13Z,16Z,19Z)) + ATP => 1-5,8,11,14,17-eicosapentaenoyl-2-4,7,10,13,16,19-docosahexaenoyl-sn-glycerol-3-phosphate + ADP + H+ | cytosol | - | - | -
DAGK_HDE_OLE_c: Diacylglycerol kinase(16:1(9Z)/18:1(9Z)) | 1,2-Diacyl-sn-glycerol(16:1(9Z)/18:1(9Z)) + ATP => 1-9-hexadecenoyl-2-9-octadecenoyl-sn-glycerol-3-phosphate + ADP + H+ | cytosol | - | - | -
ETHAPT_MYRS_STC_c: CDP-ethanolamine: diacylglycerol ethanolamine phosphotransferase (14:0/18:0) | 1,2-Diacyl-sn-glycerol(14:0/18:0) + CDPethanolamine C11H19N4O11P2 => Phosphatidylethanolamine(14:0/18:0) + CMP + H+ | cytosol | - | - | -
PAPA_OLE_PALM: Phosphatidate phosphatase(18:1(9Z)/16:0) | H2O + 1-(9Z)-octadecenoyl,2-hexadecanoyl-sn-glycerol 3-phosphate => 1,2-Diacyl-sn-glycerol (1-(9Z)-octadecenoyl,2-hexadecanoyl, 18:1(9Z)/16:0) + Phosphate | cytosol | - | - | -
ETHAPT_DHA_EPA_c: CDP-ethanolamine: diacylglycerol ethanolamine phosphotransferase (22:6(4Z,7Z,10Z,13Z,16Z,19Z)/20:5(5Z,8Z,11Z,14Z,17Z)) | 1,2-Diacyl-sn-glycerol(22:6(4Z,7Z,10Z,13Z,16Z,19Z)/20:5(5Z,8Z,11Z,14Z,17Z)) + CDPethanolamine C11H19N4O11P2 => Phosphatidylethanolamine(22:6(4Z,7Z,10Z,13Z,16Z,19Z)/20:5(5Z,8Z,11Z,14Z,17Z)) + CMP + H+ | cytosol | - | - | -
PAPA_EPA_MYRS_c: Phosphatidate phosphatase (20:5(5Z,8Z,11Z,14Z,17Z)/14:0) | 1-5,8,11,14,17-eicosapentaenoyl-2-tetradecanoyl-sn-glycerol-3-phosphate + H2O => 1,2-Diacyl-sn-glycerol(20:5(5Z,8Z,11Z,14Z,17Z)/14:0) + Phosphate | cytosol | - | - | -
LPEAT_DHA_OLE_sn2_c: 2-lysophosphatidylethanolamine O-acyl transferase (22:6(4Z,7Z,10Z,13Z,16Z,19Z)/18:1(9Z)) | 1-22:6(4Z,7Z,10Z,13Z,16Z,19Z)-2-lysophosphatidylethanolamine + Octadecenoyl-CoA (n-C18:1CoA) => Phosphatidylethanolamine(22:6(4Z,7Z,10Z,13Z,16Z,19Z)/18:1(9Z)) + Coenzyme A | cytosol | - | - | -
CHOPT_DHA_STC_c: CDP-choline: diacylglycerol choline phosphotransferase (22:6(4Z,7Z,10Z,13Z,16Z,19Z)/18:0) | 1,2-Diacyl-sn-glycerol(22:6(4Z,7Z,10Z,13Z,16Z,19Z)/18:0) + CDPcholine C14H25N4O11P2 => Phosphatidylcholine(22:6(4Z,7Z,10Z,13Z,16Z,19Z)/18:0) + CMP + H+ | cytosol | - | - | -
LPCAT_OLE_STC_sn2_c: 2-lysophosphatidylcholine O-acyl transferase (18:1(9Z)/18:0) | Octadecanoyl-coa + 1-18:1(9Z)-2-lysophosphatidylcholine => Coenzyme A + Phosphatidylcholine(18:1(9Z)/18:0) | cytosol | - | - | -
LPCAT_STC_PALM_sn2_c: 2-lysophosphatidylcholine O-acyl transferase (18:0/16:0) | 1-18:0-2-lysophosphatidylcholine + Palmitoyl-CoA (n-C16:0CoA) => Phosphatidylcholine(18:0/16:0) + Coenzyme A | cytosol | - | - | -
LPEAT_EPA_GLNA_sn2_c: 2-lysophosphatidylethanolamine O-acyl transferase (20:5(5Z,8Z,11Z,14Z,17Z)/18:3(6Z,9Z,12Z)) | 1-20:5(5Z,8Z,11Z,14Z,17Z)-2-lysophosphatidylethanolamine + Gamma-linolenoyl-CoA => Phosphatidylethanolamine(20:5(5Z,8Z,11Z,14Z,17Z)/18:3(6Z,9Z,12Z)) + Coenzyme A | cytosol | - | - | -
DAGK_PALM_ARA_c: Diacylglycerol kinase(16:0/20:4(5Z,8Z,11Z,14Z)) | 1,2-Diacyl-sn-glycerol(16:0/20:4(5Z,8Z,11Z,14Z)) + ATP => 1-hexadecanoyl-2-5,8,11,14-eicosatetraenoyl-sn-glycerol-3-phosphate + ADP + H+ | cytosol | - | - | -
CHOPT_MYRS_MYRS_c: CDP-choline: diacylglycerol choline phosphotransferase (14:0/14:0) | 1,2-Diacyl-sn-glycerol (ditetradecanoyl, n-C14:0) + CDPcholine C14H25N4O11P2 => Phosphatidylcholine(14:0/14:0) + CMP + H+ | cytosol | - | - | -
ETHAPT_HDE_DHA_c: CDP-ethanolamine: diacylglycerol ethanolamine phosphotransferase (16:1(9Z)/22:6(4Z,7Z,10Z,13Z,16Z,19Z)) | 1,2-Diacyl-sn-glycerol(16:1(9Z)/22:6(4Z,7Z,10Z,13Z,16Z,19Z)) + CDPethanolamine C11H19N4O11P2 => Phosphatidylethanolamine(16:1(9Z)/22:6(4Z,7Z,10Z,13Z,16Z,19Z)) + CMP + H+ | cytosol | - | - | -
ETHAPT_LNA_PALM_c: CDP-ethanolamine: diacylglycerol ethanolamine phosphotransferase (18:2(9Z,12Z)/16:0) | 1,2-Diacyl-sn-glycerol(18:2(9Z,12Z)/16:0) + CDPethanolamine C11H19N4O11P2 => CMP + H+ + Phosphatidylethanolamine(18:2(9Z,12Z)/16:0) | cytosol | - | - | -